A KEGG organism pathway
Organism: Clostridium butyricum (Prokaryotes > Bacteria > Clostridia > Clostridium) (part 4 of 6)
Projected from a reference pathway through KEGG orthologs, so not all of it need apply to this organism.

[Further reactions]
Crotonoyl-CoA <=> (S)-3-Hydroxybutanoyl-CoA. (S)-3-Hydroxybutanoyl-CoA <=> Crotonoyl-CoA + H2O (R03026, EC 4.2.1.150). Catalysed by short-chain-enoyl-CoA hydratase: ATN24_03150.
Acetoacetyl-CoA <=> Acetyl-CoA. 2 Acetyl-CoA <=> CoA + Acetoacetyl-CoA (R00238, EC 2.3.1.9). Catalysed by acetyl-CoA C-acetyltransferase: ATN24_03775.
Fumarate <=> (S)-Malate. (S)-Malate <=> Fumarate + H2O (R01082, EC 4.2.1.2). Catalysed by fumarate hydratase subunit alpha: ATN24_02615; fumarate hydratase subunit beta: ATN24_02620.
Acetaldehyde <=> Acetyl-CoA. Acetaldehyde + CoA + NAD+ <=> Acetyl-CoA + NADH + H+ (R00228, EC 1.2.1.10). Catalysed by acetaldehyde dehydrogenase / alcohol dehydrogenase: ATN24_00765.
Acetyl-CoA <=> Pyruvate. 2 Reduced ferredoxin + Acetyl-CoA + CO2 + 2 H+ <=> 2 Oxidized ferredoxin + Pyruvate + CoA (R01196, EC 1.2.7.1). Catalysed by pyruvate-ferredoxin/flavodoxin oxidoreductase: ATN24_04800, ATN24_10270, ATN24_11390.
Acetyl-CoA <=> Pyruvate. Pyruvate + CoA + Oxidized flavodoxin <=> Acetyl-CoA + CO2 + Reduced flavodoxin (R10866, EC 1.2.8.1). Catalysed by pyruvate-ferredoxin/flavodoxin oxidoreductase: ATN24_04800, ATN24_10270, ATN24_11390.
Pyruvate <=> Phosphoenolpyruvate. ATP + Pyruvate + Orthophosphate <=> AMP + Phosphoenolpyruvate + Diphosphate (R00206, EC 2.7.9.1). Catalysed by pyruvate, orthophosphate dikinase: ATN24_05330.
Pyruvate <=> Oxaloacetate. ATP + Pyruvate + HCO3- <=> ADP + Orthophosphate + Oxaloacetate (R00344, EC 6.4.1.1). Catalysed by pyruvate carboxylase: ATN24_13310.
2-Oxoglutarate <=> Isocitrate. Isocitrate + NADP+ <=> 2-Oxoglutarate + CO2 + NADPH + H+ (R00267, EC 1.1.1.42). Catalysed by isocitrate dehydrogenase: ATN24_06375.
2-Oxoglutarate + Acetyl-CoA <=> (R)-2-Hydroxybutane-1,2,4-tricarboxylate. Acetyl-CoA + H2O + 2-Oxoglutarate <=> (R)-2-Hydroxybutane-1,2,4-tricarboxylate + CoA (R00271, EC 2.3.3.14). Catalysed by homocitrate synthase NifV: aksA (ATN24_01900), ATN24_18615, ATN24_18620.
Isocitrate <=> Oxalosuccinate. Isocitrate + NADP+ <=> Oxalosuccinate + NADPH + H+ (R01899, EC 1.1.1.42). Catalysed by isocitrate dehydrogenase: ATN24_06375.
Oxalosuccinate <=> 2-Oxoglutarate. Oxalosuccinate <=> 2-Oxoglutarate + CO2 (R00268, EC 1.1.1.42). Catalysed by isocitrate dehydrogenase: ATN24_06375.
2-Oxoglutarate <=> L-Glutamate. L-Glutamate + NADP+ + H2O <=> 2-Oxoglutarate + Ammonia + NADPH + H+ (R00248, EC 1.4.1.13, 1.4.1.4). Catalysed by glutamate dehydrogenase (NADP+): ATN24_04760; glutamate synthase (NADPH) large chain: ATN24_06345; glutamate synthase (NADPH) small chain: ATN24_00780, ATN24_05450, ATN24_05980, ATN24_06025, ATN24_06350.
5'-Methylthioadenosine <=> 5-Methylthio-D-ribose. 5'-Methylthioadenosine + H2O <=> Adenine + 5-Methylthio-D-ribose (R01401, EC 3.2.2.9). Catalysed by adenosylhomocysteine nucleosidase: ATN24_00525.
5'-Methylthioadenosine <=> S-Methyl-5-thio-D-ribose 1-phosphate. 5'-Methylthioadenosine + Orthophosphate <=> Adenine + S-Methyl-5-thio-D-ribose 1-phosphate (R01402, EC 2.4.2.28). Catalysed by purine-nucleoside/S-methyl-5'-thioadenosine phosphorylase / adenosine deaminase: ATN24_07245.
15-cis-Phytoene <=> all-trans-Phytofluene. 15-cis-Phytoene + Acceptor <=> all-trans-Phytofluene + Reduced acceptor (R09692, EC 1.3.99.28, 1.3.99.29, 1.3.99.31). Catalysed by phytoene desaturase: ATN24_14545.
all-trans-Phytofluene <=> all-trans-zeta-Carotene. all-trans-Phytofluene + Acceptor <=> all-trans-zeta-Carotene + Reduced acceptor (R04787, EC 1.3.99.28, 1.3.99.29, 1.3.99.31). Catalysed by phytoene desaturase: ATN24_14545.
all-trans-zeta-Carotene <=> all-trans-Neurosporene. all-trans-zeta-Carotene + Reduced acceptor + Oxygen <=> all-trans-Neurosporene + 2 H2O + Acceptor (R04798, EC 1.3.99.26, 1.3.99.28, 1.3.99.31). Catalysed by phytoene desaturase: ATN24_14545.
all-trans-Neurosporene <=> Lycopene. all-trans-Neurosporene + Reduced acceptor + Oxygen <=> Lycopene + Acceptor + 2 H2O (R04800, EC 1.3.99.26, 1.3.99.31). Catalysed by phytoene desaturase: ATN24_14545.
trans-Anhydromevalonate 5-phosphate <=> Isopentenyl phosphate. trans-Anhydromevalonate 5-phosphate <=> Isopentenyl phosphate + CO2 (R12895, EC 4.1.1.126). Catalysed by flavin prenyltransferase: ATN24_18705.
5-Aminopentanoate <=> 5-Oxopentanoate. 5-Aminopentanoate + 2-Oxoglutarate <=> 5-Oxopentanoate + L-Glutamate (R02274, EC 2.6.1.48). Catalysed by 4-aminobutyrate aminotransferase / (S)-3-amino-2-methylpropionate transaminase / 5-aminovalerate transaminase: ATN24_08320.
L-2-Aminoadipate <=> 2-Oxoadipate. L-2-Aminoadipate + 2-Oxoglutarate <=> 2-Oxoadipate + L-Glutamate (R01939, EC 2.6.1.39). Catalysed by 2-aminoadipate transaminase: ATN24_07945.
D-Glycerate <=> 2-Phospho-D-glycerate. D-Glycerate + ATP <=> 2-Phospho-D-glycerate + ADP (R08572, EC 2.7.1.165). Catalysed by glycerate 2-kinase: ATN24_09790.
L-Glutamate <=> L-Glutamyl-tRNA(Glu). tRNA(Glu) + L-Glutamate + ATP <=> L-Glutamyl-tRNA(Glu) + Diphosphate + AMP (R05578, EC 6.1.1.24). Catalysed by nondiscriminating glutamyl-tRNA synthetase: ATN24_06780.
2-Phosphoglycolate <=> Glycolate. 2-Phosphoglycolate + H2O <=> Glycolate + Orthophosphate (R01334, EC 3.1.3.18). Catalysed by phosphoglycolate phosphatase: ATN24_07960.
Glyoxylate + L-Glutamate <=> 2-Oxoglutarate + Glycine. Glycine + 2-Oxoglutarate <=> Glyoxylate + L-Glutamate (R00372, EC 2.6.1.-). Catalysed by 2-aminoadipate transaminase: ATN24_07945.
Glyoxylate <=> Glycine. L-Alanine + Glyoxylate <=> Pyruvate + Glycine (R00369, EC 2.6.1.-). Catalysed by 2-aminoadipate transaminase: ATN24_07945.
Uridine <=> alpha-D-Ribose 1-phosphate. Uridine + Orthophosphate <=> Uracil + alpha-D-Ribose 1-phosphate (R01876, EC 2.4.2.2, 2.4.2.3). Catalysed by pyrimidine-nucleoside phosphorylase: deoA (ATN24_05495); uridine phosphorylase: ATN24_14365.
4-Hydroxy-3-polyprenylbenzoate <=> 2-Polyprenylphenol. 2-Polyprenylphenol + CO2 <=> 4-Hydroxy-3-polyprenylbenzoate (R04985, EC 4.1.1.98). Catalysed by flavin prenyltransferase: ATN24_18705.
UDP-glucose <=> UDP-glucuronate. UDP-glucose + H2O + 2 NAD+ <=> UDP-glucuronate + 2 NADH + 2 H+ (R00286, EC 1.1.1.22). Catalysed by UDPglucose 6-dehydrogenase: ATN24_12755.
D-Xylulose <=> D-Xylulose 5-phosphate. ATP + D-Xylulose <=> ADP + D-Xylulose 5-phosphate (R01639, EC 2.7.1.17). Catalysed by xylulokinase: ATN24_17810.
(3S)-3-Hydroxyadipyl-CoA <=> 3-Oxoadipyl-CoA. (3S)-3-Hydroxyadipyl-CoA + NAD+ <=> 3-Oxoadipyl-CoA + NADH + H+ (R06941, EC 1.1.1.157). Catalysed by 3-hydroxybutyryl-CoA dehydrogenase: ATN24_03170.
L-Leucine <=> 4-Methyl-2-oxopentanoate. L-Leucine + 2-Oxoglutarate <=> 4-Methyl-2-oxopentanoate + L-Glutamate (R01090, EC 2.6.1.42). Catalysed by branched-chain amino acid aminotransferase: ATN24_04820, ATN24_06890.
Oxaloacetate <=> L-Aspartate. L-Aspartate + 2-Oxoglutarate <=> Oxaloacetate + L-Glutamate (R00355, EC 2.6.1.1). Catalysed by aspartate aminotransferase: ATN24_04810; aspartate aminotransferase: ATN24_05865.
Anthraniloyl-CoA <=> 2-Methylquinolin-4-ol. Anthraniloyl-CoA + 2 Malonyl-CoA <=> 2-Methylquinolin-4-ol + 3 CO2 + 3 CoA (R12049, EC 2.3.1.-). Catalysed by acyl carrier protein: ATN24_07040, ATN24_07480.
Indoleglycerol phosphate <=> Indole. Indoleglycerol phosphate <=> Indole + D-Glyceraldehyde 3-phosphate (R02340, EC 4.2.1.20). Catalysed by tryptophan synthase alpha chain: ATN24_19230; tryptophan synthase beta chain: ATN24_10075, ATN24_19225.
Nitrogen <=> Ammonia. 16 ATP + Nitrogen + 8 Reduced ferredoxin + 8 H+ + 16 H2O <=> 16 Orthophosphate + 16 ADP + 8 Oxidized ferredoxin + 2 Ammonia + Hydrogen (R05185, EC 1.18.6.1). Catalysed by nitrogenase molybdenum-iron protein alpha chain: ATN24_18590; nitrogenase iron protein NifH: nifH (ATN24_18575); nitrogenase molybdenum-iron protein beta chain: ATN24_18595.
2,3,4,5-Tetrahydrodipicolinate <=> LL-2,6-Diaminoheptanedioate. LL-2,6-Diaminoheptanedioate + 2-Oxoglutarate <=> 2,3,4,5-Tetrahydrodipicolinate + L-Glutamate + H2O (R07613, EC 2.6.1.83). Catalysed by LL-diaminopimelate aminotransferase: ATN24_11180.
CO2 <=> CO. CO + H2O + 2 Oxidized ferredoxin <=> CO2 + 2 Reduced ferredoxin + 2 H+ (R07157, EC 1.2.7.4). Catalysed by anaerobic carbon-monoxide dehydrogenase iron sulfur subunit: ATN24_12840.
5,10-Methylenetetrahydrofolate <=> 5-Methyltetrahydrofolate. 5-Methyltetrahydrofolate + NAD+ <=> 5,10-Methylenetetrahydrofolate + NADH + H+ (R07168, EC 1.5.1.54). Catalysed by methionine synthase / methylenetetrahydrofolate reductase (NADH): ATN24_11485.
2-Oxo-3-hydroxy-4-phosphobutanoate <=> O-Phospho-4-hydroxy-L-threonine. O-Phospho-4-hydroxy-L-threonine + 2-Oxoglutarate <=> 2-Oxo-3-hydroxy-4-phosphobutanoate + L-Glutamate (R05085, EC 2.6.1.52). Catalysed by phosphoserine aminotransferase: ATN24_00570.
Cadaverine <=> 5-Aminopentanal. Cadaverine + 2-Oxoglutarate <=> 5-Aminopentanal + L-Glutamate (R12214, EC 2.6.1.82). Catalysed by putrescine aminotransferase: ATN24_07920.
Phosphoenolpyruvate <=> 3-Phosphonopyruvate (R00661, EC 5.4.2.9). Catalysed by phosphoenolpyruvate phosphomutase / 2-hydroxyethylphosphonate cytidylyltransferase: ATN24_05940.
3-Phosphonopyruvate <=> Phosphonoacetaldehyde. 3-Phosphonopyruvate <=> Phosphonoacetaldehyde + CO2 (R04053, EC 4.1.1.82). Catalysed by phosphonopyruvate decarboxylase: ATN24_05945.
2-Hydroxyethylphosphonate <=> Cytidine 5'-{[hydroxy(2-hydroxyethyl)phosphonoyl]phosphate}. 2-Hydroxyethylphosphonate + CTP <=> Cytidine 5'-{[hydroxy(2-hydroxyethyl)phosphonoyl]phosphate} + Diphosphate (R12498, EC 2.7.7.104). Catalysed by phosphoenolpyruvate phosphomutase / 2-hydroxyethylphosphonate cytidylyltransferase: ATN24_05940.
Thiamin monophosphate <=> Thiamine. Thiamin monophosphate + H2O <=> Thiamine + Orthophosphate (R02135, EC 3.1.3.1, 3.1.3.100). Catalysed by alkaline phosphatase: ATN24_14690; ribosome biogenesis GTPase / thiamine phosphate phosphatase: ATN24_07390.
Thiamine <=> Thiamin diphosphate. ATP + Thiamine <=> AMP + Thiamin diphosphate (R00619, EC 2.7.6.2). Catalysed by thiamine pyrophosphokinase: ATN24_07400.
2-trans,6-trans-Farnesal <=> Farnesoic acid. 2-trans,6-trans-Farnesal + NAD+ + H2O <=> Farnesoic acid + NADH + H+ (R08146, EC 1.2.1.3). Catalysed by aldehyde dehydrogenase (NAD+): ATN24_12345.
Starch <=> Maltodextrin. Starch + n H2O <=> (n+1) Maltodextrin (R11261, EC 3.2.1.68). Catalysed by isoamylase: ATN24_09430.
L-Threonine <=> 2-Oxobutanoate. L-Threonine <=> 2-Oxobutanoate + Ammonia (R00996, EC 4.3.1.19). Catalysed by threonine dehydratase: ATN24_12530.
7,8-Dihydroneopterin 3'-triphosphate <=> 6-Pyruvoyltetrahydropterin. 7,8-Dihydroneopterin 3'-triphosphate <=> 6-Pyruvoyltetrahydropterin + Triphosphate (R04286, EC 4.2.3.12). Catalysed by 6-pyruvoyltetrahydropterin/6-carboxytetrahydropterin synthase: ATN24_08590.
Ammonia <=> L-Glutamine. ATP + L-Glutamate + Ammonia <=> ADP + Orthophosphate + L-Glutamine (R00253, EC 6.3.1.2). Catalysed by glutamine synthetase: ATN24_01665, ATN24_06335, ATN24_09110.
(2R)-O-Phospho-3-sulfolactate <=> (2R)-3-Sulfolactate. (2R)-O-Phospho-3-sulfolactate + H2O <=> (2R)-3-Sulfolactate + Orthophosphate (R05789, EC 3.1.3.71). Catalysed by 2-phosphosulfolactate phosphatase: ATN24_01720.
D-Glucuronate <=> D-Fructuronate (R01482, EC 5.3.1.12). Catalysed by glucuronate isomerase: ATN24_11475.
Propanoyl-CoA <=> Propenoyl-CoA. Electron-transferring flavoprotein + Propanoyl-CoA <=> Reduced electron-transferring flavoprotein + Propenoyl-CoA (R04432, EC 1.3.8.1). Catalysed by butyryl-CoA dehydrogenase: ATN24_03155.
GTP <=> (8S)-3',8-Cyclo-7,8-dihydroguanosine 5'-triphosphate. GTP + S-Adenosyl-L-methionine + Reduced acceptor <=> (8S)-3',8-Cyclo-7,8-dihydroguanosine 5'-triphosphate + 5'-Deoxyadenosine + L-Methionine + Acceptor (R09394, EC 4.1.99.22). Catalysed by GTP 3',8-cyclase: ATN24_12800.
(8S)-3',8-Cyclo-7,8-dihydroguanosine 5'-triphosphate <=> Precursor Z. (8S)-3',8-Cyclo-7,8-dihydroguanosine 5'-triphosphate + H2O <=> Precursor Z + Diphosphate (R11372, EC 4.6.1.17). Catalysed by cyclic pyranopterin monophosphate synthase: ATN24_12810.
Adenylated molybdopterin <=> Molybdoenzyme molybdenum cofactor. Adenylated molybdopterin + Molybdate <=> Molybdoenzyme molybdenum cofactor + AMP + H2O (R09735, EC 2.10.1.1). Catalysed by molybdopterin molybdotransferase: ATN24_12815.
L-Serine <=> Pyruvate. L-Serine <=> Pyruvate + Ammonia (R00220, EC 4.3.1.17, 4.3.1.19). Catalysed by L-serine dehydratase: ATN24_15160, ATN24_15165; threonine dehydratase: ATN24_12530.
3-Aminopropanal <=> beta-Alanine. 3-Aminopropanal + NAD+ + H2O <=> beta-Alanine + NADH + H+ (R00904, EC 1.2.1.3). Catalysed by aldehyde dehydrogenase (NAD+): ATN24_12345.
8-Amino-7-(carboxyamino)nonanoate <=> Dethiobiotin. 8-Amino-7-(carboxyamino)nonanoate + ATP <=> Dethiobiotin + ADP + Orthophosphate (R12934, EC 6.3.3.3). Catalysed by dethiobiotin synthetase: ATN24_00680.
L-Glutamate + L-Cysteine <=> gamma-L-Glutamyl-L-cysteine. ATP + L-Glutamate + L-Cysteine <=> ADP + Orthophosphate + gamma-L-Glutamyl-L-cysteine (R00894, EC 6.3.2.2). Catalysed by glutamate---cysteine ligase: ATN24_08015.
Sulfate <=> Adenylyl sulfate. ATP + Sulfate <=> Diphosphate + Adenylyl sulfate (R00529, EC 2.7.7.4). Catalysed by sulfate adenylyltransferase subunit 2: ATN24_08830.
Sulfite <=> Hydrogen sulfide. Hydrogen sulfide + 3 NADP+ + 3 H2O <=> Sulfite + 3 NADPH + 3 H+ (R00858, EC 1.8.1.2). Catalysed by anaerobic sulfite reductase subunit C: ATN24_12850, ATN24_17915; anaerobic sulfite reductase subunit A: ATN24_12860, ATN24_17925; anaerobic sulfite reductase subunit B: ATN24_12855, ATN24_17920.
Adenylyl sulfate <=> Sulfite. AMP + Sulfite + FAD <=> Adenylyl sulfate + FADH2 (R08553, EC 1.8.99.2). Catalysed by adenylylsulfate reductase, subunit A: ATN24_08820; adenylylsulfate reductase, subunit B: ATN24_08825.
1-Acyl-sn-glycerol 3-phosphate <=> Phosphatidate. Phosphatidate + CoA <=> 1-Acyl-sn-glycerol 3-phosphate + Acyl-CoA (R02241, EC 2.3.1.51). Catalysed by 1-acyl-sn-glycerol-3-phosphate acyltransferase: ATN24_00935, ATN24_04390.
2,5-Dioxopentanoate <=> 2-Oxoglutarate. 2,5-Dioxopentanoate + NADP+ + H2O <=> 2-Oxoglutarate + NADPH + H+ (R00264, EC 1.2.1.3). Catalysed by aldehyde dehydrogenase (NAD+): ATN24_12345.
(S)-1-Pyrroline-5-carboxylate <=> L-Proline. L-Proline + NAD+ <=> (S)-1-Pyrroline-5-carboxylate + NADH + H+ (R01248, EC 1.5.1.2). Catalysed by pyrroline-5-carboxylate reductase: ATN24_01290.
1,6-Anhydro-N-acetyl-beta-muramate <=> N-Acetylmuramic acid 6-phosphate. ATP + 1,6-Anhydro-N-acetyl-beta-muramate + H2O <=> ADP + N-Acetylmuramic acid 6-phosphate (R12755, EC 2.7.1.170). Catalysed by anhydro-N-acetylmuramic acid kinase: ATN24_19695.
4-Aminobutanoate <=> Succinate semialdehyde. 4-Aminobutanoate + 2-Oxoglutarate <=> Succinate semialdehyde + L-Glutamate (R01648, EC 2.6.1.19). Catalysed by 4-aminobutyrate aminotransferase / (S)-3-amino-2-methylpropionate transaminase / 5-aminovalerate transaminase: ATN24_08320.
alpha-D-Glucose 6-phosphate <=> D-Glucose 1-phosphate. D-Glucose 1-phosphate <=> alpha-D-Glucose 6-phosphate (R00959, EC 5.4.2.2). Catalysed by phosphoglucomutase: ATN24_06590.
L-Arogenate <=> L-Phenylalanine. L-Arogenate <=> L-Phenylalanine + H2O + CO2 (R00691, EC 4.2.1.51). Catalysed by chorismate mutase / prephenate dehydratase: ATN24_15520.
Betaine aldehyde <=> Betaine. Betaine aldehyde + NAD+ + H2O <=> Betaine + NADH + 2 H+ (R02565, EC 1.2.1.8). Catalysed by betaine-aldehyde dehydrogenase: ATN24_07905, ATN24_15065.
Betaine aldehyde <=> Betaine. Betaine aldehyde + NADP+ + H2O <=> Betaine + NADPH + 2 H+ (R02566, EC 1.2.1.8). Catalysed by betaine-aldehyde dehydrogenase: ATN24_07905, ATN24_15065.
UDP-N-acetyl-alpha-D-glucosamine <=> UDP-N-acetyl-D-mannosamine (R00420, EC 5.1.3.14). Catalysed by UDP-N-acetylglucosamine 2-epimerase (non-hydrolysing): ATN24_03770, ATN24_16495.
Ubiquinone + NADH + H+ => Ubiquinol + NAD+. Ubiquinone + NADH + H+ + 4 H+ <=> Ubiquinol + NAD+ + 4 H+ (R11945, EC 7.1.1.2). Catalysed by NADH-quinone oxidoreductase subunit E: ATN24_11045; NADH-quinone oxidoreductase subunit F: ATN24_11040; NADH-quinone oxidoreductase subunit G: ATN24_11035.
D-Ribose 5-phosphate <=> 5-Phospho-alpha-D-ribose 1-diphosphate. ATP + D-Ribose 5-phosphate <=> AMP + 5-Phospho-alpha-D-ribose 1-diphosphate (R01049, EC 2.7.6.1). Catalysed by ribose-phosphate pyrophosphokinase: ATN24_01960, ATN24_09345.
D-Ribose 5-phosphate + D-Glyceraldehyde 3-phosphate + L-Glutamine <=> Pyridoxal phosphate. D-Ribose 5-phosphate + D-Glyceraldehyde 3-phosphate + L-Glutamine <=> Pyridoxal phosphate + L-Glutamate + 3 H2O + Orthophosphate (R10089, EC 4.3.3.6). Catalysed by pyridoxal 5'-phosphate synthase pdxS subunit: ATN24_01065; pyridoxal 5'-phosphate synthase pdxT subunit: ATN24_01060.
Sulfoacetaldehyde <=> 2-Hydroxyethanesulfonate. 2-Hydroxyethanesulfonate + NAD+ <=> Sulfoacetaldehyde + NADH + H+ (R13009, EC 1.1.1.433). Catalysed by sulfoacetaldehyde reductase (NADH): ATN24_00660.
Malonyl-[acyl-carrier protein] + Hexadecanoyl-[acp] <=> 3-Oxostearoyl-[acp]. Hexadecanoyl-[acp] + Malonyl-[acyl-carrier protein] <=> 3-Oxostearoyl-[acp] + Acyl-carrier protein + CO2 (R07762, EC 2.3.1.179). Catalysed by 3-oxoacyl-[acyl-carrier-protein] synthase II: ATN24_07060.
3-Oxostearoyl-[acp] <=> (3R)-3-Hydroxyoctadecanoyl-[acyl-carrier protein]. 3-Oxostearoyl-[acp] + NADPH + H+ <=> (3R)-3-Hydroxyoctadecanoyl-[acyl-carrier protein] + NADP+ (R07763, EC 1.1.1.100). Catalysed by 3-oxoacyl-[acyl-carrier protein] reductase: ATN24_07055, ATN24_08040.
(3R)-3-Hydroxyoctadecanoyl-[acyl-carrier protein] <=> (2E)-Octadecenoyl-[acp]. (3R)-3-Hydroxyoctadecanoyl-[acyl-carrier protein] <=> (2E)-Octadecenoyl-[acp] + H2O (R07764, EC 2.3.1.-, 4.2.1.-). Catalysed by 3-hydroxyacyl-[acyl-carrier-protein] dehydratase: ATN24_07070.
(2E)-Octadecenoyl-[acp] <=> Octadecanoyl-[acyl-carrier protein]. (2E)-Octadecenoyl-[acp] + NADH + H+ <=> Octadecanoyl-[acyl-carrier protein] + NAD+ (R07765, EC 1.3.1.9). Catalysed by enoyl-[acyl-carrier protein] reductase II: ATN24_07045.
CoA <=> Acyl-carrier protein. CoA + Apo-[acyl-carrier protein] <=> Adenosine 3',5'-bisphosphate + Acyl-carrier protein (R01625, EC 2.7.8.7). Catalysed by holo-[acyl-carrier protein] synthase: ATN24_00190.
Acetoacetyl-CoA <=> (S)-3-Hydroxybutanoyl-CoA. (S)-3-Hydroxybutanoyl-CoA + NADP+ <=> Acetoacetyl-CoA + NADPH + H+ (R01976, EC 1.1.1.157). Catalysed by 3-hydroxybutyryl-CoA dehydrogenase: ATN24_03170.
3-Oxopropanoate <=> beta-Alanine. beta-Alanine + 2-Oxoglutarate <=> 3-Oxopropanoate + L-Glutamate (R00908, EC 2.6.1.120, 2.6.1.19). Catalysed by 4-aminobutyrate aminotransferase / (S)-3-amino-2-methylpropionate transaminase / 5-aminovalerate transaminase: ATN24_08320; beta-alanine---2-oxoglutarate transaminase: ATN24_00665, ATN24_17790.
Propanoyl-CoA <=> Propanoyl phosphate. Propanoyl-CoA + Orthophosphate <=> Propanoyl phosphate + CoA (R00921, EC 2.3.1.8). Catalysed by phosphate acetyltransferase: ATN24_07455.
Fumarate <=> L-Aspartate. L-Aspartate <=> Fumarate + Ammonia (R00490, EC 4.3.1.1). Catalysed by aspartate ammonia-lyase: aspA (ATN24_06955).
L-Glutamate <=> L-Glutamine. L-Glutamine + H2O <=> L-Glutamate + Ammonia (R00256, EC 6.3.5.5). Catalysed by carbamoyl-phosphate synthase large subunit: ATN24_01650; carbamoyl-phosphate synthase small subunit: ATN24_01645.
2-Oxoglutaramate <=> 2-Oxoglutarate. 2-Oxoglutaramate + H2O <=> 2-Oxoglutarate + Ammonia (R00269, EC 3.5.1.3). Catalysed by omega-amidase: ATN24_16870.
L-Glutamate <=> D-Glutamate (R00260, EC 5.1.1.3). Catalysed by glutamate racemase: ATN24_01670.
2-Oxoglutarate <=> L-Glutamate. 2 L-Glutamate + NADP+ <=> L-Glutamine + 2-Oxoglutarate + NADPH + H+ (R00114, EC 1.4.1.13). Catalysed by glutamate synthase (NADPH) large chain: ATN24_06345; glutamate synthase (NADPH) small chain: ATN24_00780, ATN24_05450, ATN24_05980, ATN24_06025, ATN24_06350.
(4R)-4-Hydroxy-2-oxoglutarate <=> L-erythro-4-Hydroxyglutamate. L-erythro-4-Hydroxyglutamate + 2-Oxoglutarate <=> (4R)-4-Hydroxy-2-oxoglutarate + L-Glutamate (R05052, EC 2.6.1.1). Catalysed by aspartate aminotransferase: ATN24_04810; aspartate aminotransferase: ATN24_05865.
(4R)-4-Hydroxy-2-oxoglutarate <=> L-erythro-4-Hydroxyglutamate. D-Aspartate + (4R)-4-Hydroxy-2-oxoglutarate <=> Oxaloacetate + L-erythro-4-Hydroxyglutamate (R05053, EC 2.6.1.21). Catalysed by D-alanine transaminase: ATN24_05885.
Pyridoxine <=> Pyridoxine phosphate. ATP + Pyridoxine <=> ADP + Pyridoxine phosphate (R01909, EC 2.7.1.35). Catalysed by pyridoxine kinase: ATN24_11415.
Glycine <=> L-Threonine. L-Threonine <=> Glycine + Acetaldehyde (R00751, EC 4.1.2.48). Catalysed by threonine aldolase: ATN24_08845.
Ammonia <=> Hydroxylamine. Ammonia + NAD+ + H2O <=> Hydroxylamine + NADH + H+ (R00143, EC 1.7.99.1). Catalysed by hydroxylamine reductase: ATN24_05515, ATN24_19595.
Acetaldehyde <=> Acetate. Acetaldehyde + NAD+ + H2O <=> Acetate + NADH + H+ (R00710, EC 1.2.1.3). Catalysed by aldehyde dehydrogenase (NAD+): ATN24_12345.
Acetaldehyde <=> Phosphonoacetaldehyde. Phosphonoacetaldehyde + H2O <=> Acetaldehyde + Orthophosphate (R00747, EC 3.11.1.1). Catalysed by phosphonoacetaldehyde hydrolase: ATN24_15820.
(S)-Lactate <=> Lactoyl-CoA. Lactoyl-CoA + Propanoate <=> (S)-Lactate + Propanoyl-CoA (R01449, EC 2.8.3.1). Catalysed by propionate CoA-transferase: ATN24_08125, ATN24_12605.
(S)-Lactate <=> (R)-Lactate (R01450, EC 5.1.2.1). Catalysed by lactate racemase: ATN24_08795.
Acetyl phosphate <=> Acetate. Acetyl phosphate + H2O <=> Acetate + Orthophosphate (R00317, EC 3.6.1.7). Catalysed by acylphosphatase: ATN24_06170.
Pyruvate <=> Acetyl-CoA. Acetyl-CoA + Formate <=> CoA + Pyruvate (R00212, EC 2.3.1.54). Catalysed by formate C-acetyltransferase: ATN24_06705, ATN24_18890.
Pyruvate <=> (S)-Lactate. (S)-Lactate + NAD+ <=> Pyruvate + NADH + H+ (R00703, EC 1.1.1.27). Catalysed by L-lactate dehydrogenase: ATN24_06725, ATN24_09365, ldh (ATN24_14975), ATN24_17815.
Pyruvate <=> L-Cysteine. L-Cysteine + H2O <=> Hydrogen sulfide + Pyruvate + Ammonia (R00782, EC 4.4.1.13). Catalysed by cysteine-S-conjugate beta-lyase: ATN24_11120; cysteine-S-conjugate beta-lyase: ATN24_20410.
L-Cystine <=> Thiocysteine. L-Cystine + H2O <=> Pyruvate + Ammonia + Thiocysteine (R02408, EC 4.4.1.13). Catalysed by cysteine-S-conjugate beta-lyase: ATN24_11120; cysteine-S-conjugate beta-lyase: ATN24_20410.
L-Cysteate <=> 3-Sulfopyruvate. L-Cysteate + 2-Oxoglutarate <=> 3-Sulfopyruvate + L-Glutamate (R02433, EC 2.6.1.1). Catalysed by aspartate aminotransferase: ATN24_04810; aspartate aminotransferase: ATN24_05865.
Pyruvate <=> D-Alanine. D-Alanine + 2-Oxoglutarate <=> Pyruvate + D-Glutamate (R01148, EC 2.6.1.21). Catalysed by D-alanine transaminase: ATN24_05885.
D-Alanine <=> D-Alanyl-D-alanine. ATP + 2 D-Alanine <=> ADP + Orthophosphate + D-Alanyl-D-alanine (R01150, EC 6.3.2.4). Catalysed by D-alanine-D-alanine ligase: ATN24_04400.
D-Alanine <=> O-D-Alanyl-poly(ribitol phosphate). ATP + D-Alanine + Poly(ribitol phosphate) <=> AMP + Diphosphate + O-D-Alanyl-poly(ribitol phosphate) (R02718, EC 6.1.1.13). Catalysed by D-alanine--poly(phosphoribitol) ligase subunit 1: ATN24_04720; D-alanine--poly(phosphoribitol) ligase subunit 2: ATN24_04730.
Pyruvate <=> D-Alanine. D-Amino acid + Pyruvate <=> 2-Oxo acid + D-Alanine (R01344, EC 2.6.1.21). Catalysed by D-alanine transaminase: ATN24_05885.
3-Sulfinylpyruvate <=> 3-Sulfino-L-alanine. 3-Sulfino-L-alanine + 2-Oxoglutarate <=> 3-Sulfinylpyruvate + L-Glutamate (R02619, EC 2.6.1.1). Catalysed by aspartate aminotransferase: ATN24_04810; aspartate aminotransferase: ATN24_05865.
L-Cysteine + [Enzyme]-cysteine <=> [Enzyme]-S-sulfanylcysteine. [Enzyme]-cysteine + L-Cysteine <=> [Enzyme]-S-sulfanylcysteine + L-Alanine (R07460, EC 2.8.1.7). Catalysed by cysteine desulfurase: ATN24_07120, ATN24_13740.
Pyruvate <=> (R)-Lactate. (R)-Lactate + 2 NAD+ + 2 Reduced ferredoxin <=> Pyruvate + 2 NADH + 2 Oxidized ferredoxin (R13049, EC 1.1.1.436). Catalysed by lactate dehydrogenase (NAD+,ferredoxin) subunit LctD: ATN24_03035, ATN24_08895, ATN24_11095; lactate dehydrogenase (NAD+,ferredoxin) subunit LctC: ATN24_03030; lactate dehydrogenase (NAD+,ferredoxin) subunit LctB: ATN24_03025.
Pyruvate <=> (S)-Lactate. (S)-Lactate + 2 NAD+ + 2 Reduced ferredoxin <=> Pyruvate + 2 NADH + 2 Oxidized ferredoxin (R13050, EC 1.1.1.436). Catalysed by lactate dehydrogenase (NAD+,ferredoxin) subunit LctD: ATN24_03035, ATN24_08895, ATN24_11095; lactate dehydrogenase (NAD+,ferredoxin) subunit LctC: ATN24_03030; lactate dehydrogenase (NAD+,ferredoxin) subunit LctB: ATN24_03025.
Mercaptopyruvate <=> L-Cysteine. L-Cysteine + 2-Oxoglutarate <=> Mercaptopyruvate + Glutamate (R00896, EC 2.6.1.1). Catalysed by aspartate aminotransferase: ATN24_04810; aspartate aminotransferase: ATN24_05865.
Phosphoenolpyruvate <=> Pyruvate. Nucleoside triphosphate + Pyruvate <=> NDP + Phosphoenolpyruvate (R02320, EC 2.7.1.40). Catalysed by pyruvate kinase: ATN24_00040, ATN24_04085, ATN24_13405, ATN24_16945.
Oxaloacetate <=> L-Aspartate. L-Aspartate + H2O + Oxygen <=> Oxaloacetate + Ammonia + Hydrogen peroxide (R00357, EC 1.4.3.16). Catalysed by L-aspartate oxidase: ATN24_05540.
L-Threonine O-3-phosphate <=> D-1-Aminopropan-2-ol O-phosphate. L-Threonine O-3-phosphate <=> D-1-Aminopropan-2-ol O-phosphate + CO2 (R06530, EC 4.1.1.81). Catalysed by threonine-phosphate decarboxylase: ATN24_14220.
4-Hydroxybutanoic acid <=> Succinate semialdehyde. 4-Hydroxybutanoic acid + NAD+ <=> Succinate semialdehyde + NADH + H+ (R01644, EC 1.1.1.61). Catalysed by 4-hydroxybutyrate dehydrogenase: ATN24_07925.
2-Methylpropanoyl-CoA <=> 2-Methylprop-2-enoyl-CoA. 2-Methylpropanoyl-CoA + Acceptor <=> 2-Methylprop-2-enoyl-CoA + Reduced acceptor (R02661, EC 1.3.8.1). Catalysed by butyryl-CoA dehydrogenase: ATN24_03155.
(S)-3-Hydroxyisobutyrate <=> (S)-Methylmalonate semialdehyde. (S)-3-Hydroxyisobutyrate + NAD+ <=> (S)-Methylmalonate semialdehyde + NADH + H+ (R05066, EC 1.1.1.31). Catalysed by 3-hydroxyisobutyrate dehydrogenase: ATN24_13745.
(S)-Methylmalonate semialdehyde <=> Methylmalonate. (S)-Methylmalonate semialdehyde + NAD+ + H2O <=> Methylmalonate + NADH + H+ (R03869, EC 1.2.1.3). Catalysed by aldehyde dehydrogenase (NAD+): ATN24_12345.
(S)-Methylmalonate semialdehyde <=> L-3-Aminoisobutanoate. L-3-Aminoisobutanoate + 2-Oxoglutarate <=> (S)-Methylmalonate semialdehyde + L-Glutamate (R04188, EC 2.6.1.22). Catalysed by 4-aminobutyrate aminotransferase / (S)-3-amino-2-methylpropionate transaminase / 5-aminovalerate transaminase: ATN24_08320.
D-Phenylalanine <=> Phenylpyruvate. D-Phenylalanine + 2-Oxoglutarate <=> Phenylpyruvate + D-Glutamate (R01582, EC 2.6.1.21). Catalysed by D-alanine transaminase: ATN24_05885.
Taxifolin <=> Quercetin. Quercetin <=> Taxifolin (R13067). Catalysed by flavone/flavonol reductase: ATN24_18390, ATN24_18485.
Glycerone phosphate <=> Methylglyoxal. Glycerone phosphate <=> Methylglyoxal + Orthophosphate (R01016, EC 4.2.3.3). Catalysed by methylglyoxal synthase: ATN24_01635.
D-Fructose 6-phosphate <=> D-Fructose 1,6-bisphosphate. Diphosphate + D-Fructose 6-phosphate <=> Orthophosphate + D-Fructose 1,6-bisphosphate (R00764, EC 2.7.1.90). Catalysed by ATP-dependent phosphofructokinase / diphosphate-dependent phosphofructokinase: ATN24_04690, ATN24_06660.
GTP <=> Guanosine 3'-diphosphate 5'-triphosphate. ATP + GTP <=> AMP + Guanosine 3'-diphosphate 5'-triphosphate (R00429, EC 2.7.6.5). Catalysed by GTP diphosphokinase / guanosine-3',5'-bis(diphosphate) 3'-diphosphatase: ATN24_12905; GTP pyrophosphokinase: ATN24_00330, ATN24_15615.
Guanosine 3',5'-bis(diphosphate) <=> GDP. Guanosine 3',5'-bis(diphosphate) + H2O <=> GDP + Diphosphate (R00336, EC 3.1.7.2). Catalysed by GTP diphosphokinase / guanosine-3',5'-bis(diphosphate) 3'-diphosphatase: ATN24_12905.
GDP <=> GTP. GTP + Pyruvate <=> GDP + Phosphoenolpyruvate (R00430, EC 2.7.1.40). Catalysed by pyruvate kinase: ATN24_00040, ATN24_04085, ATN24_13405, ATN24_16945.
GTP <=> 3',5'-Cyclic GMP. GTP <=> 3',5'-Cyclic GMP + Diphosphate (R00434, EC 4.6.1.1). Catalysed by adenylate cyclase, class 2: ATN24_15270.
Guanine <=> GMP. GMP + Diphosphate <=> Guanine + 5-Phospho-alpha-D-ribose 1-diphosphate (R01229, EC 2.4.2.22, 2.4.2.8). Catalysed by hypoxanthine phosphoribosyltransferase: ATN24_02095, ATN24_06225; xanthine phosphoribosyltransferase: ATN24_10350.
Xanthine <=> Xanthosine 5'-phosphate. Xanthosine 5'-phosphate + Diphosphate <=> Xanthine + 5-Phospho-alpha-D-ribose 1-diphosphate (R02142, EC 2.4.2.22, 2.4.2.8). Catalysed by hypoxanthine phosphoribosyltransferase: ATN24_02095, ATN24_06225; xanthine phosphoribosyltransferase: ATN24_10350.
Xanthosine 5'-phosphate <=> Xanthosine. Xanthosine 5'-phosphate + H2O <=> Xanthosine + Orthophosphate (R02719, EC 3.1.3.5). Catalysed by 2',3'-cyclic-nucleotide 2'-phosphodiesterase / 3'-nucleotidase / 5'-nucleotidase: ATN24_09120.
Xanthosine <=> Xanthine. Xanthosine + Orthophosphate <=> Xanthine + alpha-D-Ribose 1-phosphate (R02297, EC 2.4.2.1). Catalysed by purine-nucleoside phosphorylase: ATN24_14290; purine-nucleoside phosphorylase: ATN24_05710, ATN24_14330.
dGTP <=> dGMP. dGTP + H2O <=> dGMP + Diphosphate (R01855, EC 3.6.1.-). Catalysed by XTP/dITP diphosphohydrolase: ATN24_03320.
dGTP <=> Deoxyguanosine. dGTP + H2O <=> Deoxyguanosine + Triphosphate (R01856, EC 3.1.5.1). Catalysed by dGTPase: ATN24_05340.
Deoxyguanosine <=> dGMP. dGMP + H2O <=> Deoxyguanosine + Orthophosphate (R01968, EC 3.1.3.5). Catalysed by 2',3'-cyclic-nucleotide 2'-phosphodiesterase / 3'-nucleotidase / 5'-nucleotidase: ATN24_09120.
Deoxyguanosine <=> Guanine. Deoxyguanosine + Orthophosphate <=> Guanine + 2-Deoxy-D-ribose 1-phosphate (R01969, EC 2.4.2.1). Catalysed by purine-nucleoside phosphorylase: ATN24_14290; purine-nucleoside phosphorylase: ATN24_05710, ATN24_14330.
GTP <=> dGTP. GTP + Formate <=> dGTP + CO2 + H2O (R11633, EC 1.1.98.6). Catalysed by ribonucleoside-triphosphate reductase (formate): ATN24_01895, ATN24_18385.
Dihydrofolate <=> Folate. Dihydrofolate + NAD+ <=> Folate + NADH + H+ (R02235, EC 1.5.1.3). Catalysed by dihydrofolate reductase: ATN24_00620.
Folate <=> Tetrahydrofolate. Tetrahydrofolate + 2 NAD+ <=> Folate + 2 NADH + 2 H+ (R00937, EC 1.5.1.3). Catalysed by dihydrofolate reductase: ATN24_00620.
Folinic acid <=> 5,10-Methenyltetrahydrofolate. ATP + Folinic acid + H+ <=> ADP + Orthophosphate + 5,10-Methenyltetrahydrofolate (R02301, EC 6.3.3.2). Catalysed by 5-formyltetrahydrofolate cyclo-ligase: ATN24_02955.
Tetrahydrofolate <=> 10-Formyltetrahydrofolate. L-Methionyl-tRNA + 10-Formyltetrahydrofolate <=> Tetrahydrofolate + N-Formylmethionyl-tRNA (R03940, EC 2.1.2.9). Catalysed by methionyl-tRNA formyltransferase: ATN24_07365.
Tetrahydrofolate <=> 5,10-Methenyltetrahydrofolate. 5'-Phosphoribosylglycinamide + 5,10-Methenyltetrahydrofolate + H2O <=> 5'-Phosphoribosyl-N-formylglycinamide + Tetrahydrofolate (R04326, EC 2.1.2.2). Catalysed by phosphoribosylglycinamide formyltransferase 1: ATN24_06985.
Folate <=> Tetrahydrofolate. Tetrahydrofolate + 2 NADP+ <=> Folate + 2 NADPH + 2 H+ (R00940, EC 1.5.1.3). Catalysed by dihydrofolate reductase: ATN24_00620.
Dihydrofolate <=> Folate. Dihydrofolate + NADP+ <=> Folate + NADPH + H+ (R02236, EC 1.5.1.3). Catalysed by dihydrofolate reductase: ATN24_00620.

The pathway described above: Metabolic pathways - Clostridium butyricum
KEGG pathway cbut01100
